1787.14 (emmamglass/ProbioticsAndWomensHealth): Vitamin B6 metabolism
Organism: Mycobacterium szulgai
12 reactions and 9 genes.
The model file names no subsystems; reactions are grouped by the subsystem or pathway that their identifiers have in BiGG, VMH, KEGG or MetaCyc, so a group may be only a fragment of its pathway.
Identifiers like shy:SHJG_0854 are KEGG genes, often of other species, which seem to stand in for this genome's matching genes.

1. PYRIDOXINE-4-DEHYDROGENASE-RXN, EC 1.1.1.65
   Pyridoxol + NADP <-> Pyridoxal + NADPH + H+  (cytosol)
   Genes: shy:SHJG_0854 or bur:Bcep18194_B2855 or myo:OEM_33460 or mfj:MFLOJ_19870

2. Rxnbwi-11.D, EC 2.7.1.35
   ATP + Pyridoxal <-> Pyridoxal phosphate + ADP + H+  (cytosol)
   Genes: rsk:RSKD131_0231

3. 2.7.1.35 (Plastidal), EC 2.7.1.-
   ATP + Pyridoxol <-> Pyridoxine phosphate + ADP + H+  (cytosol)
   Genes: rsk:RSKD131_0231

4. 1.4.3.5 (Plastidal)
   O2 + Pyridoxine phosphate -> Pyridoxal phosphate + H2O2  (cytosol)
   Genes: mhad:B586_05955

5. 2.7.1.35 (Plastidal)
   PM + ATP <-> Pyridoxamine phosphate + ADP + H+  (cytosol)
   Genes: rsk:RSKD131_0231

6. 1.4.3.5 (Plastidal)
   H2O + O2 + Pyridoxamine phosphate -> NH3 + Pyridoxal phosphate + H2O2  (cytosol)
   Genes: mhad:B586_05955

7. O-Phospho-4-hydroxy-L-threonine phospho-lyase (adding water), EC 4.2.3.1
   4-(Phosphonooxy)-threonine + H2O -> 4-Hydroxy-L-threonine + Phosphate  (cytosol)
   Genes: mmi:MMAR_4102

8. Pyridoxine:oxygen oxidoreductase (deaminating), EC 1.1.3.12, 1.4.3.5
   O2 + Pyridoxol -> H2O2 + Pyridoxal  (cytosol)
   Genes: mhad:B586_05955

9. Pyridoxamine:oxygen oxidoreductase (deaminating), EC 1.4.3.5
   PM + H2O + O2 -> NH3 + H2O2 + Pyridoxal  (cytosol)
   Genes: mhad:B586_05955

10. O-Phospho-4-hydroxy-L-threonine:2-oxoglutarate aminotransferase, EC 2.6.1.52
   4-(Phosphonooxy)-threonine + 2-Oxoglutarate <-> 2-Oxo-3-hydroxy-4-phosphobutanoate + L-Glutamate  (cytosol)
   Genes: mfj:MFLOJ_44570

11. NAD-dependent threonine 4-phosphate dehydrogenase, EC 1.1.1.262
   NAD + 4-(Phosphonooxy)-threonine <-> 2-Amino-3-oxo-4-phosphonooxybutyrate + NADH + H+  (cytosol)
   Genes: rhj:HZY79_12550

12. rxn05116
   H+ + 2-Amino-3-oxo-4-phosphonooxybutyrate -> 3-Amino-2-oxopropyl phosphate + CO2  (cytosol)
   Genes: rhj:HZY79_12550

Genes: shy:SHJG_0854, bur:Bcep18194_B2855, myo:OEM_33460, mfj:MFLOJ_19870, rsk:RSKD131_0231, mmi:MMAR_4102, mhad:B586_05955, mfj:MFLOJ_44570, rhj:HZY79_12550